2-Oxocarboxylic acid metabolism - Aeromonas bestiarum
KEGG pathway abes01210
Organism: Aeromonas bestiarum (Prokaryotes > Bacteria > other Gammaproteobacteria > Aeromonas)
Projected from a reference pathway through KEGG orthologs, so not all of it need apply to this organism.
Class: Pathway map

Valine/isoleucine biosynthesis, pyruvate => valine / 2-oxobutanoate => isoleucine (module M00019, complete in this genome)
1. Pyruvate => (S)-2-Acetolactate. (S)-2-Acetolactate + CO2 <=> 2 Pyruvate (R00226, EC 2.2.1.6). Catalysed by acetolactate synthase I/II/III large subunit: IU367_03990, alsS (IU367_16345), IU367_21065; acetolactate synthase I/III small subunit: ilvN (IU367_03995); acetolactate synthase II small subunit: ilvM (IU367_21060).
2. (S)-2-Acetolactate <=> 3-Hydroxy-3-methyl-2-oxobutanoic acid (R05071, EC 1.1.1.86). Catalysed by ketol-acid reductoisomerase: ilvC (IU367_00415).
3. 3-Hydroxy-3-methyl-2-oxobutanoic acid => (R)-2,3-Dihydroxy-3-methylbutanoate. (R)-2,3-Dihydroxy-3-methylbutanoate + NADP+ <=> 3-Hydroxy-3-methyl-2-oxobutanoic acid + NADPH + H+ (R04440, EC 1.1.1.86). Catalysed by ketol-acid reductoisomerase: ilvC.
  Alternative to steps 2-3: (S)-2-Acetolactate => (R)-2,3-Dihydroxy-3-methylbutanoate. (R)-2,3-Dihydroxy-3-methylbutanoate + NADP+ <=> (S)-2-Acetolactate + NADPH + H+ (R04439, EC 1.1.1.86). Catalysed by ketol-acid reductoisomerase: ilvC.
4. (R)-2,3-Dihydroxy-3-methylbutanoate => 3-Methyl-2-oxobutanoic acid. (R)-2,3-Dihydroxy-3-methylbutanoate <=> 3-Methyl-2-oxobutanoic acid + H2O (R04441, EC 4.2.1.9). Catalysed by dihydroxy-acid dehydratase: ilvD (IU367_21050).
5. 3-Methyl-2-oxobutanoic acid <=> L-Valine. L-Valine + 2-Oxoglutarate <=> 3-Methyl-2-oxobutanoic acid + L-Glutamate (R01214, EC 2.6.1.42). Catalysed by branched-chain amino acid aminotransferase: IU367_21055.
6. New starting compound: 2-Oxobutanoate => (S)-2-Aceto-2-hydroxybutanoate. Pyruvate + 2-Oxobutanoate <=> (S)-2-Aceto-2-hydroxybutanoate + CO2 (R08648, EC 2.2.1.6). Catalysed by acetolactate synthase I/II/III large subunit: IU367_03990, alsS, IU367_21065; acetolactate synthase I/III small subunit: ilvN; acetolactate synthase II small subunit: ilvM.
7. (S)-2-Aceto-2-hydroxybutanoate <=> (R)-3-Hydroxy-3-methyl-2-oxopentanoate (R05069, EC 1.1.1.86). Catalysed by ketol-acid reductoisomerase: ilvC.
8. (R)-3-Hydroxy-3-methyl-2-oxopentanoate => (R)-2,3-Dihydroxy-3-methylpentanoate. (R)-2,3-Dihydroxy-3-methylpentanoate + NADP+ <=> (R)-3-Hydroxy-3-methyl-2-oxopentanoate + NADPH + H+ (R05068, EC 1.1.1.86). Catalysed by ketol-acid reductoisomerase: ilvC.
9. (R)-2,3-Dihydroxy-3-methylpentanoate => (S)-3-Methyl-2-oxopentanoic acid. (R)-2,3-Dihydroxy-3-methylpentanoate <=> (S)-3-Methyl-2-oxopentanoic acid + H2O (R05070, EC 4.2.1.9). Catalysed by dihydroxy-acid dehydratase: ilvD.
10. (S)-3-Methyl-2-oxopentanoic acid <=> L-Isoleucine. L-Isoleucine + 2-Oxoglutarate <=> (S)-3-Methyl-2-oxopentanoic acid + L-Glutamate (R02199, EC 2.6.1.42). Catalysed by branched-chain amino acid aminotransferase: IU367_21055.

Citrate cycle, first carbon oxidation, oxaloacetate => 2-oxoglutarate (module M00010, complete in this genome)
1. Oxaloacetate + Acetyl-CoA => Citrate. Citrate + CoA <=> Acetyl-CoA + H2O + Oxaloacetate (R00351, EC 2.3.3.1, 2.3.3.5). Catalysed by citrate synthase: IU367_09480; 2-methylcitrate synthase: prpC (IU367_10935).
2. Citrate => Isocitrate. Citrate <=> cis-Aconitate + H2O (R01325, EC 4.2.1.3). Catalysed by aconitate hydratase 2 / 2-methylisocitrate dehydratase: acnB (IU367_19470). Then: Isocitrate <=> cis-Aconitate + H2O (R01900, EC 4.2.1.3). Catalysed by aconitate hydratase 2 / 2-methylisocitrate dehydratase: acnB. Alternatively: Citrate <=> Isocitrate (R01324, EC 4.2.1.3). Catalysed by aconitate hydratase 2 / 2-methylisocitrate dehydratase: acnB.
3. Isocitrate => 2-Oxoglutarate. Isocitrate + NADP+ <=> Oxalosuccinate + NADPH + H+ (R01899, EC 1.1.1.42). Catalysed by isocitrate dehydrogenase: icd (IU367_14730). Then: Oxalosuccinate <=> 2-Oxoglutarate + CO2 (R00268, EC 1.1.1.42). Catalysed by isocitrate dehydrogenase: icd. Alternatively: Isocitrate + NADP+ <=> 2-Oxoglutarate + CO2 + NADPH + H+ (R00267, EC 1.1.1.42). Catalysed by isocitrate dehydrogenase: icd. Alternatively: Isocitrate + NAD+ <=> 2-Oxoglutarate + CO2 + NADH + H+ (R00709, EC 1.1.1.41). Catalysed by isocitrate dehydrogenase (NAD+): IU367_16210.

Ornithine biosynthesis, glutamate => ornithine (module M00028, complete in this genome)
1. L-Glutamate => N-Acetyl-L-glutamate. Acetyl-CoA + L-Glutamate <=> CoA + N-Acetyl-L-glutamate (R00259, EC 2.3.1.1). Catalysed by amino-acid N-acetyltransferase: argA (IU367_08835).
2. N-Acetyl-L-glutamate => N-Acetyl-L-glutamate 5-phosphate. ATP + N-Acetyl-L-glutamate <=> ADP + N-Acetyl-L-glutamate 5-phosphate (R02649, EC 2.7.2.8). Catalysed by acetylglutamate kinase: argB (IU367_18770).
3. N-Acetyl-L-glutamate 5-phosphate => N-Acetyl-L-glutamate 5-semialdehyde. N-Acetyl-L-glutamate 5-semialdehyde + Orthophosphate + NADP+ <=> N-Acetyl-L-glutamate 5-phosphate + NADPH + H+ (R03443, EC 1.2.1.38). Catalysed by N-acetyl-gamma-glutamyl-phosphate reductase: argC (IU367_18775).
4. N-Acetyl-L-glutamate 5-semialdehyde => N-Acetylornithine. N-Acetylornithine + 2-Oxoglutarate <=> N-Acetyl-L-glutamate 5-semialdehyde + L-Glutamate (R02283, EC 2.6.1.11). Catalysed by acetylornithine/N-succinyldiaminopimelate aminotransferase: IU367_05560.
5. N-Acetylornithine => L-Ornithine. N-Acetylornithine + H2O <=> Acetate + L-Ornithine (R00669, EC 3.5.1.16). Catalysed by acetylornithine deacetylase: argE (IU367_18780).

Leucine biosynthesis, 2-oxoisovalerate => 2-oxoisocaproate (module M00432, complete in this genome)
1. 3-Methyl-2-oxobutanoic acid + Acetyl-CoA => alpha-Isopropylmalate. alpha-Isopropylmalate + CoA <=> Acetyl-CoA + 3-Methyl-2-oxobutanoic acid + H2O (R01213, EC 2.3.3.13). Catalysed by 2-isopropylmalate synthase: leuA (IU367_03965), leuA (IU367_08060).
2. alpha-Isopropylmalate => (2R,3S)-3-Isopropylmalate. alpha-Isopropylmalate <=> 2-Isopropylmaleate + H2O (R03968, EC 4.2.1.33). Catalysed by 3-isopropylmalate/(R)-2-methylmalate dehydratase large subunit: leuC (IU367_03955); 3-isopropylmalate/(R)-2-methylmalate dehydratase small subunit: leuD (IU367_03950). Then: (2R,3S)-3-Isopropylmalate <=> 2-Isopropylmaleate + H2O (R04001, EC 4.2.1.33). Catalysed by 3-isopropylmalate/(R)-2-methylmalate dehydratase large subunit: leuC; 3-isopropylmalate/(R)-2-methylmalate dehydratase small subunit: leuD.
3. (2R,3S)-3-Isopropylmalate => 4-Methyl-2-oxopentanoate. (2R,3S)-3-Isopropylmalate + NAD+ <=> (2S)-2-Isopropyl-3-oxosuccinate + NADH + H+ (R04426, EC 1.1.1.85). Catalysed by 3-isopropylmalate dehydrogenase: leuB (IU367_03960). Then: 4-Methyl-2-oxopentanoate + CO2 <=> (2S)-2-Isopropyl-3-oxosuccinate (R01652). Non-enzymatic.

Pyruvate oxidation, pyruvate => acetyl-CoA (module M00307, complete in this genome)
1. Pyruvate + Thiamin diphosphate => 2-(alpha-Hydroxyethyl)thiamine diphosphate. Pyruvate + Thiamin diphosphate <=> 2-(alpha-Hydroxyethyl)thiamine diphosphate + CO2 (R00014, EC 1.2.4.1, 2.2.1.6). Catalysed by pyruvate dehydrogenase E1 component: aceE (IU367_19510); acetolactate synthase I/II/III large subunit: IU367_03990, alsS, IU367_21065; acetolactate synthase I/III small subunit: ilvN; acetolactate synthase II small subunit: ilvM.
2. 2-(alpha-Hydroxyethyl)thiamine diphosphate + Enzyme N6-(lipoyl)lysine <=> [Dihydrolipoyllysine-residue acetyltransferase] S-acetyldihydrolipoyllysine + Thiamin diphosphate (R03270, EC 1.2.4.1). Catalysed by pyruvate dehydrogenase E1 component: aceE.
3. [Dihydrolipoyllysine-residue acetyltransferase] S-acetyldihydrolipoyllysine => Acetyl-CoA + Enzyme N6-(dihydrolipoyl)lysine. Acetyl-CoA + Enzyme N6-(dihydrolipoyl)lysine <=> CoA + [Dihydrolipoyllysine-residue acetyltransferase] S-acetyldihydrolipoyllysine (R02569, EC 2.3.1.12). Catalysed by pyruvate dehydrogenase E2 component (dihydrolipoyllysine-residue acetyltransferase): aceF (IU367_19505).
  Alternative to steps 1-3: Pyruvate => Acetyl-CoA. Pyruvate + CoA + NAD+ <=> Acetyl-CoA + CO2 + NADH + H+ (R00209, EC 1.2.1.104). Catalysed by pyruvate dehydrogenase E1 component: aceE; dihydrolipoyl dehydrogenase: lpdA (IU367_19500); pyruvate dehydrogenase E2 component (dihydrolipoyllysine-residue acetyltransferase): aceF. Alternatively: 2 Reduced ferredoxin + Acetyl-CoA + CO2 + 2 H+ <=> 2 Oxidized ferredoxin + Pyruvate + CoA (R01196, EC 1.2.7.1). Catalysed by pyruvate-ferredoxin/flavodoxin oxidoreductase: nifJ (IU367_05605), nifJ (IU367_14485). Alternatively: Pyruvate + CoA + Oxidized flavodoxin <=> Acetyl-CoA + CO2 + Reduced flavodoxin (R10866, EC 1.2.8.1). Catalysed by pyruvate-ferredoxin/flavodoxin oxidoreductase: nifJ.
4. Enzyme N6-(dihydrolipoyl)lysine => Enzyme N6-(lipoyl)lysine. Enzyme N6-(dihydrolipoyl)lysine + NAD+ <=> Enzyme N6-(lipoyl)lysine + NADH + H+ (R07618, EC 1.8.1.4). Catalysed by dihydrolipoyl dehydrogenase: lpdA.

Isoleucine biosynthesis, pyruvate => 2-oxobutanoate (module M00535, partly present)
1. Pyruvate => (R)-2-Methylmalate. Reaction R07399. No gene is listed for this step.
2. (R)-2-Methylmalate => 2-Methylmaleate. (R)-2-Methylmalate <=> 2-Methylmaleate + H2O (R03896, EC 4.2.1.35). Catalysed by 3-isopropylmalate/(R)-2-methylmalate dehydratase large subunit: leuC; 3-isopropylmalate/(R)-2-methylmalate dehydratase small subunit: leuD.
3. 2-Methylmaleate => D-erythro-3-Methylmalate. 2-Methylmaleate + H2O <=> D-erythro-3-Methylmalate (R03898, EC 4.2.1.35). Catalysed by 3-isopropylmalate/(R)-2-methylmalate dehydratase large subunit: leuC; 3-isopropylmalate/(R)-2-methylmalate dehydratase small subunit: leuD.
4. D-erythro-3-Methylmalate => 2-Oxobutanoate. 2-Oxobutanoate + CO2 + NADH + H+ <=> D-erythro-3-Methylmalate + NAD+ (R00994, EC 1.1.1.85). Catalysed by 3-isopropylmalate dehydrogenase: leuB.

Further reactions
  L-Aspartate => 4-Phospho-L-aspartate. ATP + L-Aspartate <=> ADP + 4-Phospho-L-aspartate (R00480, EC 2.7.2.4). Catalysed by aspartate kinase: IU367_02955, lysC (IU367_08830).
  4-Phospho-L-aspartate => L-Aspartate 4-semialdehyde. L-Aspartate 4-semialdehyde + Orthophosphate + NADP+ <=> 4-Phospho-L-aspartate + NADPH + H+ (R02291, EC 1.2.1.11). Catalysed by aspartate-semialdehyde dehydrogenase: IU367_08280, asd (IU367_09555).
  2-Oxoglutarate <=> L-Glutamate. L-Alanine + 2-Oxoglutarate <=> Pyruvate + L-Glutamate (R00258, EC 2.6.1.2). Catalysed by alanine-synthesizing transaminase: IU367_08565.
  Links 2-Oxoglutarate + L-Phenylalanine and L-Glutamate + Phenylpyruvate. L-Phenylalanine + 2-Oxoglutarate <=> Phenylpyruvate + L-Glutamate (R00694, EC 2.6.1.1). Catalysed by aspartate aminotransferase: IU367_07625.
  Links 2-Oxoglutarate + L-Tyrosine and L-Glutamate + 3-(4-Hydroxyphenyl)pyruvate. L-Tyrosine + 2-Oxoglutarate <=> 3-(4-Hydroxyphenyl)pyruvate + L-Glutamate (R00734, EC 2.6.1.1). Catalysed by aspartate aminotransferase: IU367_07625.
  2-Oxoglutarate => Succinyl-CoA. 2-Oxoglutarate + CoA + NAD+ <=> Succinyl-CoA + CO2 + NADH + H+ (R08549, EC 1.2.1.105). Catalysed by 2-oxoglutarate dehydrogenase E1 component: sucA (IU367_09505); dihydrolipoyl dehydrogenase: lpdA; 2-oxoglutarate dehydrogenase E2 component (dihydrolipoamide succinyltransferase): odhB (IU367_09510).
  2-Oxoadipate => Glutaryl-CoA. 2-Oxoadipate + CoA + NAD+ <=> Glutaryl-CoA + CO2 + NADH + H+ (R01933, EC 1.2.1.-). Catalysed by dihydrolipoyl dehydrogenase: lpdA; 2-oxoglutarate dehydrogenase E2 component (dihydrolipoamide succinyltransferase): odhB.
  2-Oxoadipate <=> L-2-Aminoadipate. L-2-Aminoadipate + 2-Oxoglutarate <=> 2-Oxoadipate + L-Glutamate (R01939, EC 2.6.1.39). Catalysed by 2-aminoadipate transaminase: IU367_17230.
  (S)-2-Acetolactate => (R)-Acetoin. (S)-2-Acetolactate <=> (R)-Acetoin + CO2 (R02948, EC 4.1.1.5). Catalysed by acetolactate decarboxylase: budA (IU367_16350).
  3-Methyl-2-oxobutanoic acid => 2-Methylpropanoyl-CoA. 3-Methyl-2-oxobutanoic acid + CoA + NAD+ <=> 2-Methylpropanoyl-CoA + CO2 + NADH + H+ (R01210, EC 1.2.1.25). Catalysed by 2-oxoisovalerate dehydrogenase E1 component subunit alpha: pdhA (IU367_07185); 2-oxoisovalerate dehydrogenase E1 component subunit beta: IU367_07190; dihydrolipoyl dehydrogenase: lpdA; 2-oxoisovalerate dehydrogenase E2 component (dihydrolipoyl transacylase): IU367_07195.
  2-Oxobutanoate <=> (S)-2-Aminobutanoate. (S)-2-Aminobutanoate + 2-Oxoglutarate <=> 2-Oxobutanoate + L-Glutamate (R10991, EC 2.6.1.42). Catalysed by branched-chain amino acid aminotransferase: IU367_21055.
  (S)-3-Methyl-2-oxopentanoic acid => (S)-2-Methylbutanoyl-CoA. (S)-3-Methyl-2-oxopentanoic acid + CoA + NAD+ <=> (S)-2-Methylbutanoyl-CoA + CO2 + NADH + H+ (R03171, EC 1.2.1.25). Catalysed by 2-oxoisovalerate dehydrogenase E1 component subunit alpha: pdhA; 2-oxoisovalerate dehydrogenase E1 component subunit beta: IU367_07190; dihydrolipoyl dehydrogenase: lpdA; 2-oxoisovalerate dehydrogenase E2 component (dihydrolipoyl transacylase): IU367_07195.
  Oxaloacetate <=> L-Aspartate. L-Aspartate + 2-Oxoglutarate <=> Oxaloacetate + L-Glutamate (R00355, EC 2.6.1.1). Catalysed by aspartate aminotransferase: IU367_07625.
  alpha-Isopropylmalate => (2R,3S)-3-Isopropylmalate. (2R,3S)-3-Isopropylmalate <=> alpha-Isopropylmalate (R10170, EC 4.2.1.33). Catalysed by 3-isopropylmalate/(R)-2-methylmalate dehydratase large subunit: leuC; 3-isopropylmalate/(R)-2-methylmalate dehydratase small subunit: leuD.
  (2R,3S)-3-Isopropylmalate => 4-Methyl-2-oxopentanoate. (2R,3S)-3-Isopropylmalate + NAD+ <=> 4-Methyl-2-oxopentanoate + CO2 + NADH + H+ (R10052, EC 1.1.1.85). Catalysed by 3-isopropylmalate dehydrogenase: leuB.
  4-Methyl-2-oxopentanoate <=> L-Leucine. L-Leucine + 2-Oxoglutarate <=> 4-Methyl-2-oxopentanoate + L-Glutamate (R01090, EC 2.6.1.42). Catalysed by branched-chain amino acid aminotransferase: IU367_21055.
  4-Methyl-2-oxopentanoate => 3-Methylbutanoyl-CoA. 4-Methyl-2-oxopentanoate + CoA + NAD+ <=> 3-Methylbutanoyl-CoA + CO2 + NADH + H+ (R01651, EC 1.2.1.25). Catalysed by 2-oxoisovalerate dehydrogenase E1 component subunit alpha: pdhA; 2-oxoisovalerate dehydrogenase E1 component subunit beta: IU367_07190; dihydrolipoyl dehydrogenase: lpdA; 2-oxoisovalerate dehydrogenase E2 component (dihydrolipoyl transacylase): IU367_07195.
  L-Alanine <=> Pyruvate. L-Alanine + Glyoxylate <=> Pyruvate + Glycine (R00369, EC 2.6.1.-). Catalysed by 2-aminoadipate transaminase: IU367_17230.
  2-(2'-Methylthio)ethylmalic acid <=> 3-(2'-Methylthio)ethylmalic acid (R08620, EC 4.2.1.170). Catalysed by 3-isopropylmalate/(R)-2-methylmalate dehydratase large subunit: leuC.
  Links 2-Oxo-5-methylthiopentanoic acid and Homomethionine. 2-Oxo-5-methylthiopentanoic acid + L-Amino acid <=> Homomethionine + 2-Oxo acid (R08622, EC 2.6.1.-). Catalysed by branched-chain amino acid aminotransferase: IU367_21055.
  2-(3'-Methylthio)propylmalic acid <=> 3-(3'-Methylthio)propylmalic acid (R08624, EC 4.2.1.170). Catalysed by 3-isopropylmalate/(R)-2-methylmalate dehydratase large subunit: leuC.
  Links 2-Oxo-6-methylthiohexanoic acid and Dihomomethionine. 2-Oxo-6-methylthiohexanoic acid + L-Amino acid <=> Dihomomethionine + 2-Oxo acid (R08626, EC 2.6.1.-). Catalysed by branched-chain amino acid aminotransferase: IU367_21055.
  2-(4'-Methylthio)butylmalic acid <=> 3-(4'-Methylthio)butylmalic acid (R08628, EC 4.2.1.170). Catalysed by 3-isopropylmalate/(R)-2-methylmalate dehydratase large subunit: leuC.
  2-(5'-Methylthio)pentylmalic acid <=> 3-(5'-Methylthio)pentylmalic acid (R08634, EC 4.2.1.170). Catalysed by 3-isopropylmalate/(R)-2-methylmalate dehydratase large subunit: leuC.
  2-(6'-Methylthio)hexylmalic acid <=> 3-(6'-Methylthio)hexylmalic acid (R08641, EC 4.2.1.170). Catalysed by 3-isopropylmalate/(R)-2-methylmalate dehydratase large subunit: leuC.
  2-(7'-Methylthio)heptylmalic acid <=> 3-(7'-Methylthio)heptylmalic acid (R08645, EC 4.2.1.170). Catalysed by 3-isopropylmalate/(R)-2-methylmalate dehydratase large subunit: leuC.

Modules complete in this genome
  Valine/isoleucine biosynthesis, pyruvate => valine / 2-oxobutanoate => isoleucine (M00019)
  Ornithine biosynthesis, glutamate => ornithine (M00028)
  Citrate cycle, first carbon oxidation, oxaloacetate => 2-oxoglutarate (M00010)
  Citrate cycle, second carbon oxidation, 2-oxoglutarate => oxaloacetate (M00011)
  Leucine biosynthesis, 2-oxoisovalerate => 2-oxoisocaproate (M00432)
  Pyruvate oxidation, pyruvate => acetyl-CoA (M00307)
